Threonine Biosynthesis (SMP0644702, PW685047)

Organism: Pseudomonas alcaliphila 34
Category: Metabolite Pathway / Metabolic
Propagated by homology from SMP0000837

Summary
The biosynthesis of threonine starts with oxalacetic acid interacting with an L-glutamic acid through an aspartate aminotransferase resulting in a oxoglutaric acid and an L-aspartic acid. The latter compound is then phosphorylated by an ATP driven Aspartate kinase resulting in an a release of an ADP and an L-aspartyl-4-phosphate. L-aspartyl-4-phosphate then interacts with a hydrogen ion through an NADPH driven aspartate semialdehyde dehydrogenase resulting in the release of a phosphate, an NADP and a L-aspartate-semialdehyde. The latter compound interacts with a hydrogen ion through a NADPH driven aspartate kinase / homoserine dehydrogenase resulting in the release of an NADP and a L-homoserine. L-homoserine is phosphorylated through an ATP driven homoserine kinase resulting in the release of an ADP, a hydrogen ion and a O-phosphohomoserine. O-phosphohomoserine then interacts with a water molecule and threonine synthase resulting in the release of a phosphate and an L-threonine.